One subsystem of Model Exported from COBRA Toolbox (hongzhonglu/yeast_GEM_multi_omics_analysis), a genome-scale metabolic model of Saccharomyces cerevisiae S288C: 4 reactions and 5 genes.

- (R,R)-2,3-butanediol + NAD ⇌ (R)-acetoin + H+ + NADH in the cytoplasm. (R,R)-butanediol dehydrogenase, encoded by BDH1.
- 2 acetaldehyde → (R)-acetoin in the cytoplasm. acetaldehyde condensation, encoded by PDC6 or PDC1 or PDC5.
- ATP + CoA + acetoacetate → acetoacetyl-CoA + AMP + diphosphate in the cytoplasm. Acetoacetate:CoA ligase (AMP-forming), no gene assigned.
- NAD + meso-2,3-butanediol ⇌ H+ + NADH + acetoin in the cytoplasm. meso-2,3-butanediol dehydrogenase, encoded by BDH2 or BDH1. New rxns from databases curation (PR #304)

Subsystem: Butanoate metabolism